# Cardiolipin Biosynthesis CL(i-13:0/19:0/i-24:0/i-24:0) (SMP0710625)

Organism: Rattus norvegicus
Category: Metabolite Pathway / Metabolic
Propagated by homology from SMP0245646

## Description
Cardiolipin (CL) is an important component of the inner mitochondrial membrane where it constitutes about 20% of the total lipid composition. It is essential for the optimal function of numerous enzymes that are involved in mitochondrial energy metabolism (Wikipedia). Cardiolipin biosynthesis occurs mainly in the mitochondria, but there also exists an alternative synthesis route for CDP-diacylglycerol that takes place in the endoplasmic reticulum. This second route may supplement this pathway. All membrane-localized enzymes are coloured dark green in the image. First, dihydroxyacetone phosphate (or glycerone phosphate) from glycolysis is used by the cytosolic enzyme glycerol-3-phosphate dehydrogenase [NAD(+)] to synthesize sn-glycerol 3-phosphate. Second, the mitochondrial outer membrane enzyme glycerol-3-phosphate acyltransferase esterifies an acyl-group to the sn-1 position of sn-glycerol 3-phosphate to form 1-acyl-sn-glycerol 3-phosphate (lysophosphatidic acid or LPA). Third, the enzyme 1-acyl-sn-glycerol-3-phosphate acyltransferase converts LPA into phosphatidic acid (PA or 1,2-diacyl-sn-glycerol 3-phosphate) by esterifying an acyl-group to the sn-2 position of the glycerol backbone. PA is then transferred to the inner mitochondrial membrane to continue cardiolipin synthesis. Fourth, magnesium-dependent phosphatidate cytidylyltransferase catalyzes the conversion of PA into CDP-diacylglycerol. Fifth, CDP-diacylglycerol--glycerol-3-phosphate 3-phosphatidyltransferase synthesizes phosphatidylglycerophosphate (PGP). Sixth, phosphatidylglycerophosphatase and protein-tyrosine phosphatase dephosphorylates PGP to form phosphatidylglycerol (PG). Last, cardiolipin synthase catalyzes the synthesis of cardiolipin by transferring a phosphatidyl group from a second CDP-diacylglycerol to PG. It requires a divalent metal cation cofactor.

## References
PMID 15057822, PMID 22673903, PMID 15489334, PMID 15632090